One subsystem of SRR9220051.asm1 (Gibbons-Lab/2021_microbiome_course_data), a genome-scale metabolic model of an organism or community that the file does not name: 4 reactions and 6 genes.
The model file names no subsystems; reactions are grouped by the subsystem or pathway that their identifiers have in BiGG, VMH, KEGG or MetaCyc, so a group may be only a fragment of its pathway.

1. Selenate adenylyltransferase, EC 2.7.7.4
   ATP + H+ + Selenate → Adenylylselenate + Diphosphate  (cytosol)
   Genes: k141_72_96 or (k141_72_97 and k141_72_98)
   MetaNetX MNXR104310

2. Adenylyl-selenate kinase, EC 2.7.1.25
   Adenylylselenate + ATP → 3'-Phosphoadenylylselenate + ADP + H+  (cytosol)
   Genes: k141_72_96 or (k141_72_97 and k141_72_98)
   MetaNetX MNXR95491

3. O3-Acetyl-L-serine acetate-lyase (adding hydrogen sulfide), cytosol, EC 2.5.1.47
   O-Acetyl-L-serine + Selenide → Acetate + Selenocysteine  (cytosol)
   Genes: k141_276_11 or k141_276_17
   KEGG R03601; MetaNetX MNXR95414

4. Selenocysteine lyase (nadph)
   Nicotinamide adenine dinucleotide phosphate - reduced + Selenocysteine → L-Alanine + Nicotinamide adenine dinucleotide phosphate + Selenide  (cytosol)
   Genes: k141_222_16
   MetaNetX MNXR104313

Genes: k141_276_11, k141_276_17, k141_72_96, k141_72_97, k141_72_98, k141_222_16

Subsystem: Selenoamino acid metabolism